beta-Alanine metabolism - Dehalococcoides mccartyi CG1
KEGG pathway dmx00410
Organism: Dehalococcoides mccartyi CG1 (Prokaryotes > Bacteria > Chloroflexota > Dehalococcoides)
The steps and any description are KEGG's general ones. This genome's genes are matched to them by orthology.
Class: Metabolism > Metabolism of other amino acids

## Reactions
* beta-Alanine => Pantothenate. ATP + (R)-Pantoate + beta-Alanine <=> AMP + Diphosphate + Pantothenate (R02473, EC 6.3.2.1). Catalysed by pantoate--beta-alanine ligase: X792_03735.
* L-Aspartate => beta-Alanine. L-Aspartate <=> beta-Alanine + CO2 (R00489, EC 4.1.1.11). Catalysed by aspartate 1-decarboxylase: X792_03725.
